model_with_databases_subs (diCenzo-Lab/011_2023_Soybean_FBA): Citrate cycle (TCA cycle) rn00630 Glyoxylate and dicarboxylate metabolism rn01100 Metabolic pathways rn01110 Biosynthesis of secondary metabolites rn01120 Microbial metabolism in diverse environments rn01200 Carbon metabolism rn01210 2-Oxocarboxylic acid metabolism rn01230 Biosynthesis of amino acids MODULE M00009 Citrate cycle (TCA cycle, Krebs cycle) M00010 Citrate cycle, first carbon oxidation, oxaloacetate => 2-oxoglutarate M00012 Glyoxylate cycle M00740 Methylaspartate cycle
Organism: an organism or community that the file does not name
5 reactions and 14 genes.

reaction | equation | compartment | EC | gene rule | PMID
Leave_MNXR96920_m: Leave R CITSYN-RXN m | Leave_ACETYL-COA + Leave OXALACETIC ACID + Leave_WATER → Leave_CIT + Leave_CO-A + 2 Leave_PROTON | mitochondrion | - | Leave_GN7V-42225 or Leave_GN7V-43588 or Leave_GN7V-44230 or Leave_GN7V-52388 or Leave_GN7V-58812 or Leave_GN7V-61844 | -
Root_MNXR96920_m: Root R CITSYN-RXN m | Root_ACETYL-COA + Root OXALACETIC ACID + Root_WATER → Root_CIT + Root_CO-A + 2 Root_PROTON | mitochondrion | - | Root_GN7V-42225 or Root_GN7V-43588 or Root_GN7V-44230 or Root_GN7V-52388 or Root_GN7V-58812 or Root_GN7V-61844 | -
Nodule_MNXR96920_m: Nodule R CITSYN-RXN m | Nodule_ACETYL-COA + Nodule_MNXM2 + Nodule OXALACETIC ACID → Nodule_CO-A + Nodule_MNXM131 + 2 Nodule_MNXM1 | mitochondrion | - | Nodule_GN7V-44230 | -
Nodule_MNXR96920_x: Nodule R CITSYN-RXN x | Nodule_ACETYL-COA + Nodule_MNXM2 + Nodule OXALACETIC ACID → Nodule_CO-A + Nodule_MNXM131 + 2 Nodule_MNXM1 | compartment x | - | Nodule_GN7V-44230 | -
Bacteroid_MNXR96920: Bacteroid_CS | Bacteroid_accoa + Bacteroid_h2o + Bacteroid_oaa → Bacteroid_cit + Bacteroid_coa + 2 Bacteroid_h | cytosol | - | Bacteroid_blr4839 | -

Genes: Leave_GN7V-42225, Leave_GN7V-43588, Leave_GN7V-44230, Leave_GN7V-52388, Leave_GN7V-58812, Leave_GN7V-61844, Root_GN7V-42225, Root_GN7V-43588, Root_GN7V-44230, Root_GN7V-52388, Root_GN7V-58812, Root_GN7V-61844, Nodule_GN7V-44230, Bacteroid_blr4839